Sulfur metabolism in Caenorhabditis elegans
Subsystem of Caenorhabditis_elegans_metabolic_network_model_iCEL1273 (ImNotaGit/MTA), a genome-scale metabolic model of Caenorhabditis elegans. It holds 8 reactions and 8 genes.

1. 3-Phospho-5-adenylyl sulfate 3-phosphohydrolase
   H2O + 3'-Phosphoadenylyl sulfate => Adenosine 5'-phosphosulfate + Phosphate  (cytosol)
   Genes: bpnt-1 or gpap-1

2. Sulfite:ferricytochrome-c oxidoreductase
   2 Ferricytochrome c [mitochondria] + H2O [cytosol] + Sulfite [cytosol] => 2 Ferrocytochrome C [mitochondria] + 2 H+ [cytosol] + Sulfate [cytosol]
   Genes: suox-1

3. Sulfide:quinone oxidoreductase
   Hydrogen sulfide + Ubiquinone => Sulfur + Ubiquinol  (mitochondria)
   Genes: sqrd-1

4. sulfur dioxygenase
   Sulfur + O2 + H2O => Sulfite + 2 H+  (mitochondria)
   Genes: ethe-1

5. Thiosulfate:thiol sulfurtransferase
   Sulfite + Hydrogen sulfide + Oxidized glutathione <=> Thiosulfate + 2 Reduced glutathione  (mitochondria)
   Genes: unknown gene

6. Thiosulfate oxidation (cytochrome c reducing)
   Thiosulfate + 5 H2O + 8 Ferricytochrome c => 2 Sulfate + 8 Ferrocytochrome C + 10 H+  (mitochondria)
   Genes: cyc-2.1 or cyc-2.2

7. Sulfite:oxygen oxidoreductase
   Sulfite [cytosol] + O2 [mitochondria] + H2O [cytosol] => Sulfate [cytosol] + Hydrogen peroxide [mitochondria]
   Genes: suox-1

8. sulfide transport to and from mitochondrion
   Hydrogen sulfide [mitochondria] <=> Hydrogen sulfide [cytosol]
   Genes: ND